525328.13 (emmamglass/bacterialvaginosis_interactions): Carbon fixation in photosynthetic organisms
Organism: Lactobacillus iners DSM 13335
3 reactions and 3 genes.
The model file names no subsystems; reactions are grouped by the subsystem or pathway that their identifiers have in BiGG, VMH, KEGG or MetaCyc, so a group may be only a fragment of its pathway.
The model names genes by KEGG entries, such as lga:LGAS_0562. These are probably homologs, not this organism's own genes.

1. D-fructose-6-phosphate D-erythrose-4-phosphate-lyase (adding phosphate, acetyl-phosphate-forming), EC 4.1.2.22
   6-O-phosphonato-beta-D-fructofuranose + Phosphate => D-Erythrose4-phosphate + H2O + Acetylphosphate  (cytosol)
   Genes: lga:LGAS_0562

2. Sedoheptulose 1,7-Bisphosphate D-Glyceraldehyde-3-Phosphate-Lyase, EC 4.1.2.-, 4.1.2.13
   Glycerone-phosphate + D-Erythrose4-phosphate <=> Sedoheptulose 1,7-bisphosphate  (cytosol)
   Genes: lga:LGAS_0467

3. Transketolase, Putative, EC 2.2.1.1
   D-fructose-6-phosphate + Glyceraldehyde3-phosphate <=> D-Xylulose5-phosphate + D-Erythrose4-phosphate  (cytosol)
   Genes: apv:Apar_0129

Genes: lga:LGAS_0562, lga:LGAS_0467, apv:Apar_0129